# Cardiolipin Biosynthesis CL(i-15:0/i-20:0/i-20:0/i-20:0) (PW502662)

Organism: Homo sapiens
Category: Metabolic

## Description
Cardiolipin (CL) is an important component of the inner mitochondrial membrane where it constitutes about 20% of the total lipid composition. It is essential for the optimal function of numerous enzymes that are involved in mitochondrial energy metabolism (Wikipedia). Cardiolipin biosynthesis occurs mainly in the mitochondria, but there also exists an alternative synthesis route for CDP-diacylglycerol that takes place in the endoplasmic reticulum. This second route may supplement this pathway. All membrane-localized enzymes are coloured dark green in the image. First, dihydroxyacetone phosphate (or glycerone phosphate) from glycolysis is used by the cytosolic enzyme glycerol-3-phosphate dehydrogenase [NAD(+)] to synthesize sn-glycerol 3-phosphate. Second, the mitochondrial outer membrane enzyme glycerol-3-phosphate acyltransferase esterifies an acyl-group to the sn-1 position of sn-glycerol 3-phosphate to form 1-acyl-sn-glycerol 3-phosphate (lysophosphatidic acid or LPA). Third, the enzyme 1-acyl-sn-glycerol-3-phosphate acyltransferase converts LPA into phosphatidic acid (PA or 1,2-diacyl-sn-glycerol 3-phosphate) by esterifying an acyl-group to the sn-2 position of the glycerol backbone. PA is then transferred to the inner mitochondrial membrane to continue cardiolipin synthesis. Fourth, magnesium-dependent phosphatidate cytidylyltransferase catalyzes the conversion of PA into CDP-diacylglycerol. Fifth, CDP-diacylglycerol--glycerol-3-phosphate 3-phosphatidyltransferase synthesizes phosphatidylglycerophosphate (PGP). Sixth, phosphatidylglycerophosphatase and protein-tyrosine phosphatase dephosphorylates PGP to form phosphatidylglycerol (PG). Last, cardiolipin synthase catalyzes the synthesis of cardiolipin by transferring a phosphatidyl group from a second CDP-diacylglycerol to PG. It requires a divalent metal cation cofactor.

## Reactions among these elements
1. Dihydroxyacetone phosphate + NADH => Glycerol 3-phosphate + NAD; catalysed by Glycerol-3-phosphate dehydrogenase [NAD(+)], cytoplasmic (GPD1)
2. Isopentadecanoyl-CoA + Glycerol 3-phosphate => Coenzyme A + LysoPA(i-15:0/0:0); catalysed by Glycerol-3-phosphate acyltransferase

## Proteins
Glycerol-3-phosphate dehydrogenase [NAD(+)], cytoplasmic (GPD1, P21695); 1-Acyl-sn-glycerol-3-phosphate acyltransferase epsilon (AGPAT5, Q9NUQ2); Phosphatidate cytidylyltransferase 2 (CDS2, O95674); CDP-diacylglycerol--glycerol-3-phosphate 3-phosphatidyltransferase, mitochondrial (PGS1, Q32NB8); Phosphatidylglycerophosphatase and protein-tyrosine phosphatase 1 (PTPMT1, Q8WUK0); Cardiolipin synthase (CRLS1, Q9UJA2); Glycerol-3-phosphate acyltransferase

## Genes in the diagram
GPAM

## Metabolites
CDP-DG(i-15:0/i-20:0); CDP-DG(i-20:0/i-20:0); Coenzyme A; Cytidine monophosphate; Cytidine triphosphate; Dihydroxyacetone phosphate; Glycerol 3-phosphate; Hydrogen Ion; Isoeicosanoyl-CoA; Isopentadecanoyl-CoA; LysoPA(i-15:0/0:0); NAD; NADH; PG(16:0/16:0); Phosphate; Pyrophosphate; Water

## References
PMID 16678169, PMID 21173190, PMID 22409430, PMID 16460752